Transport in an organism or community that the file does not name
Subsystem of 1313.39228 (emmamglass/PATHGENN), a genome-scale metabolic model of an organism or community that the file does not name. It holds 45 reactions.
The model file names no subsystems; reactions are grouped by the subsystem or pathway that their identifiers have in BiGG, VMH, KEGG or MetaCyc, so a group may be only a fragment of its pathway.

reaction | equation | compartment | EC | gene rule | PMID
rxn29082_c: TRANS-RXN-227.cm | Citrulline [extracellular] <=> Citrulline [cytosol] | several | - | - | -
rxn29369_c: Trans-Rxnavi-26433.Ce.Brachyexp.2-Deoxyribose_2-Deoxyribose | Thyminose [extracellular] <=> Thyminose [cytosol] | several | - | - | -
rxn08324_c: deoxyguanosine transport via diffusion (extracellular to periplasm) | Deoxyguanosine [extracellular] <=> Deoxyguanosine [cytosol] | several | - | - | -
rxn05513_c: calcium efflux  via ABC system | H2O [extracellular] + Ca2+ [extracellular] + ATP [cytosol] <=> Ca2+ [cytosol] + ADP [cytosol] + Phosphate [cytosol] + H+ [cytosol] | several | 3.6.3.-, 3.6.3.8, 7.2.2.h | - | -
rxn05242_c: L-Valine Transport In Via Sodium Symport | L-Valine [extracellular] + Na+ [extracellular] <=> Na+ [cytosol] + L-Valine [cytosol] | several | - | - | -
rxn44825_c: Cotransport of L-histidine and H+ | 2 H+ [extracellular] + 2 L-Histidine [extracellular] <=> 2 L-Histidine [cytosol] + 2 H+ [cytosol] | several | - | - | -
rxn08240_c: cobalt (Co+2) transport out via proton antiport (periplasm) | Co2+ [extracellular] + H+ [extracellular] <=> H+ [cytosol] + Co2+ [cytosol] | several | - | - | -
rxn09019_c: nitrite Reductase (Menaquinole-8, periplasm) | Nitrite [extracellular] + 3 Menaquinol 8 [extracellular] + H+ [extracellular] => 3 Menaquinone 8 [cytosol] + 2 H2O [cytosol] + NH3 [cytosol] | several | - | - | -
rxn30531_c: Trithionate Reductase | Trithionate [extracellular] + Menaquinol 8 [extracellular] <=> Sulfite [cytosol] + H2S2O3 [cytosol] + Menaquinone 8 [cytosol] | several | - | - | -
rxn10604_c: sulfate transport exchange via proton symport | Sulfite [extracellular] + H+ [extracellular] <=> H+ [cytosol] + Sulfite [cytosol] | several | - | - | -
rxn05168_c: Nonpolar-Amino-Acid-Transporting Atpase | L-Valine [extracellular] + H2O [extracellular] + ATP [cytosol] => ADP [cytosol] + Phosphate [cytosol] + H+ [cytosol] + L-Valine [cytosol] | several | 3.6.3.22 | - | -
rxn05562_c: Glucose-1-phosphate transport via phosphate antiport | Glucose-1-phosphate [extracellular] + 2 Phosphate [extracellular] <=> 2 Phosphate [cytosol] + Glucose-1-phosphate [cytosol] | several | - | - | -
rxn12582_c: D-Glucose 1-phosphate transport via proton symport | H+ [extracellular] + Glucose-1-phosphate [extracellular] <=> H+ [cytosol] + Glucose-1-phosphate [cytosol] | several | - | - | -
rxn08317_c: deoxycytidine transport via diffusion (extracellular to periplasm) | Deoxycytidine [extracellular] <=> Deoxycytidine [cytosol] | several | - | - | -
rxn18585_c: Nonpolar-Amino-Acid-Transporting Atpase | L-Tryptophan [extracellular] + H2O [extracellular] + ATP [cytosol] => ADP [cytosol] + Phosphate [cytosol] + L-Tryptophan [cytosol] + H+ [cytosol] | several | 3.6.3.22 | - | -
rxn05224_c: Riboflavin permease | Riboflavin [extracellular] <=> Riboflavin [cytosol] | several | - | - | -
rxn13097_c: Vitamin B6 Transport (Plasma Membrane) | Pyridoxol [extracellular] <=> Pyridoxol [cytosol] | several | - | - | -
rxn09300_c: Thiamine transport via diffusion (extracellular to periplasm) | Thiamin [extracellular] <=> Thiamin [cytosol] | several | - | - | -
rxn08947_c: manganese transport in via permease (no H+) | Mn2+ [extracellular] <=> Mn2+ [cytosol] | several | - | - | -
rxn12811_c: sulfate transport via sodium symport | Sulfate [extracellular] + 2 Na+ [extracellular] <=> Sulfate [cytosol] + 2 Na+ [cytosol] | several | - | - | -
rxn47074_c: Cotransport of L-cysteine and H+ | 2 H+ [extracellular] + 2 L-Cysteine [extracellular] <=> 2 H+ [cytosol] + 2 L-Cysteine [cytosol] | several | - | - | -
rxn46214_c: Cotransport of L-leucine and H+ | 2 H+ [extracellular] + 2 L-Leucine [extracellular] <=> 2 H+ [cytosol] + 2 L-Leucine [cytosol] | several | - | - | -
rxn05616_c: magnesium transport in/out via permease (no H+) | Mg [extracellular] <=> Mg [cytosol] | several | 1.A.35.-.- | - | -
rxn47471_c: Cotransport of L-methionine and H+ | 2 L-Methionine [extracellular] + 2 H+ [extracellular] <=> 2 L-Methionine [cytosol] + 2 H+ [cytosol] | several | - | - | -
rxn09166_c: Pantothenate transport via diffusion (extracellular to periplasm) | PAN [extracellular] <=> PAN [cytosol] | several | - | - | -
rxn40745_c: Cotransport of L-phenylalanine and H+ | 2 L-Phenylalanine [extracellular] + 2 H+ [extracellular] <=> 2 L-Phenylalanine [cytosol] + 2 H+ [cytosol] | several | - | - | -
rxn09339_c: L-tyrosine transport via diffusion (extracellular to periplasm) | L-Tyrosine [extracellular] <=> L-Tyrosine [cytosol] | several | - | - | -
rxn32502_c: - | L-Glutamate [extracellular] + L-Proline [extracellular] <=> L-Glutamate [cytosol] + L-Proline [cytosol] | several | - | - | -
rxn31584_c: Light_rxn_1 | 2 NADPH [cytosol] + O2 [cytosol] + 14 H+ [cytosol] => 2 H2O [extracellular] + 2 NADP [cytosol] + 12 H+ [extracellular] | several | - | - | -
rxn29888_c: Folate Transport (Plasma Membrane) | Folate [extracellular] <=> Folate [cytosol] | several | - | - | -
rxn08293_c: deoxyadenosine transport via diffusion (extracellular to periplasm) | Deoxyadenosine [extracellular] <=> Deoxyadenosine [cytosol] | several | - | - | -
rxn08233_c: Chloride/Proton Antiport | 2 Cl- [extracellular] + H+ [extracellular] <=> H+ [cytosol] + 2 Cl- [cytosol] | several | - | - | -
rxn05223_c: Biotin ABC transporter | BIOT [extracellular] + H2O [extracellular] + ATP [cytosol] => ADP [cytosol] + Phosphate [cytosol] + H+ [cytosol] + BIOT [cytosol] | several | - | - | -
rxn10867_c: Nicotinamide Transport | Nicotinamide [extracellular] <=> Nicotinamide [cytosol] | several | - | - | -
rxn34491_c: Asparagine/Na+ symporter | L-Asparagine [extracellular] + Na+ [extracellular] <=> L-Asparagine [cytosol] + Na+ [cytosol] | several | - | - | -
rxn42058_c: Cotransport of L-glycine and H+ | 2 Glycine [extracellular] + 2 H+ [extracellular] <=> 2 Glycine [cytosol] + 2 H+ [cytosol] | several | - | - | -
rxn05241_c: L-Isoleucine Transport In Via Sodium Symport | L-Isoleucine [extracellular] + Na+ [extracellular] <=> L-Isoleucine [cytosol] + Na+ [cytosol] | several | - | - | -
rxn34357_c: Aspartate:Na+ symporter | L-Aspartate [extracellular] + Na+ [extracellular] <=> L-Aspartate [cytosol] + Na+ [cytosol] | several | - | - | -
rxn09306_c: L-threonine  via sodium symport (periplasm) | L-Threonine [extracellular] + Na+ [extracellular] <=> L-Threonine [cytosol] + Na+ [cytosol] | several | - | - | -
rxn05305_c: L-Lysine Transport Out Via Proton Antiport Reversible | L-Lysine [extracellular] + H+ [extracellular] <=> L-Lysine [cytosol] + H+ [cytosol] | several | - | - | -
rxn47859_c: Cotransport of L-alanine and H+ | 2 L-Alanine [extracellular] + 2 H+ [extracellular] <=> 2 L-Alanine [cytosol] + 2 H+ [cytosol] | several | - | - | -
rxn05226_c: D-Glucose Transport Via Pep:Pyr Pts | D-Glucose [extracellular] + Phosphoenolpyruvate [cytosol] => Pyruvate [cytosol] + D-glucose-6-phosphate [cytosol] | several | - | - | -
rxn05303_c: Trans-Rxnbwi-115637.Ce.Maizeexp.Arg_Arg | L-Arginine [extracellular] + H+ [extracellular] <=> L-Arginine [cytosol] + H+ [cytosol] | several | - | - | -
rxn27379_c: sodium independent glutamine/arginine exchange | L-Arginine [extracellular] + L-Glutamine [extracellular] <=> L-Arginine [cytosol] + L-Glutamine [cytosol] | several | - | - | -
rxn42988_c: Cotransport of L-serine and H+ | 2 L-Serine [extracellular] + 2 H+ [extracellular] <=> 2 L-Serine [cytosol] + 2 H+ [cytosol] | several | - | - | -